iCS382 (desmondlun/MOST): Nicotinate
Organism: Toxoplasma gondii
11 reactions.

1. NAD+ kinase, EC 2.7.1.23
   NAD+ + ATP -> NADP+ + ADP  (cytosol)

2. NAD+ diphosphatase, EC 3.6.1.22
   NAD+ + H2O -> AMP + nicotinamide-D-ribonucleotide  (cytosol)

3. 5'-nucleotidase, EC 3.1.3.5
   H2O + nicotinamide-D-ribonucleotide -> phosphate + N-ribosylnicotinamide  (cytosol)

4. purine-nucleoside phosphorylase, EC 2.4.2.1
   phosphate + N-ribosylnicotinamide <-> alpha-D-ribose-1-phosphate + nicotinamide  (cytosol)
   Evidence: PMID 16378234

5. nicotinamidase, EC 3.5.1.19
   H2O + nicotinamide -> NH3 + nicotinate  (cytosol)

6. purine-nucleoside phosphorylase, EC 2.4.2.1
   phosphate + nicotinate-D-ribonucleoside <-> H+ + alpha-D-ribose-1-phosphate + nicotinate  (cytosol)
   Evidence: PMID 16378234

7. nicotinate phosphoribosyltransferase, EC 2.4.2.11
   diphosphate + nicotinate-D-ribonucleotide <-> nicotinate + 5-phospho-alpha-D-ribose-1-diphosphate  (cytosol)

8. Nicotinate-nucleotide adenylyltransferase, EC 2.7.7.18
   ATP + nicotinate-D-ribonucleotide <-> diphosphate + deamino-NAD+  (cytosol)

9. NAD+ diphosphatase, EC 3.6.1.22
   H2O + deamino-NAD+ -> AMP + nicotinate-D-ribonucleotide  (cytosol)

10. 5'-nucleotidase, EC 3.1.3.5
   H2O + nicotinate-D-ribonucleotide -> phosphate + nicotinate-D-ribonucleoside  (cytosol)

11. NAD+ synthase (glutamine-hydrolysing), EC 6.3.5.1
   H2O + ATP + L-glutamine + deamino-NAD+ <-> NAD+ + L-glutamate + AMP + diphosphate  (cytosol)